guanosine ribonucleotides de novo biosynthesis in Flavonifractor plautii
Subsystem of YL31 (AGStecher/OMM12-Resource), a genome-scale metabolic model of Flavonifractor plautii. It holds 19 reactions and 4 genes.

reaction | equation | compartment | EC | gene rule | PMID
rxn00107_c0: ATP:2'-deoxy-5-hydroxymethylcytidine-5'-diphosphate phosphotransferase | ATP + 2'-Deoxy-5-hydroxymethylcytidine-5'-diphosphate <-> ADP + 2'-Deoxy-5-hydroxymethylcytidine-5'-triphosphate | cytosol | 2.7.4.6 | QQR07283_1 | -
rxn00117_c0: ATP:UDP phosphotransferase | ATP + UDP <-> ADP + UTP | cytosol | 2.7.4.6 | QQR07283_1 | -
rxn00237_c0: ATP:GDP phosphotransferase | ATP + GDP <-> ADP + GTP | cytosol | 2.7.4.6 | QQR07283_1 | -
rxn00238_c0: ATP:nucleoside-diphosphate phosphotransferase | ATP + NDP <-> ADP + NTP | cytosol | 2.7.4.6 | QQR07283_1 | -
rxn00409_c0: ATP:CDP phosphotransferase | ATP + CDP <-> ADP + CTP | cytosol | 2.7.4.6 | QQR07283_1 | -
rxn00515_c0: ATP:IDP phosphotransferase | ATP + IDP <-> ADP + ITP | cytosol | 2.7.4.6 | QQR07283_1 | -
rxn00834_c0: IMP:NAD+ oxidoreductase | H2O + NAD + IMP <-> H+ + NADH + XMP | cytosol | 1.1.1.205, 1.2.1.14 | QQR05518_1 | -
rxn00916_c0: Xanthosine-5'-phosphate:ammonia ligase (AMP-forming) | NH3 + ATP + XMP -> PPi + 3 H+ + AMP + GMP | cytosol | 6.3.5.2, 6.3.4.1 | QQR06371_1 | -
rxn00239_c0: ATP:GMP phosphotransferase | H+ + ATP + GMP <-> ADP + GDP | cytosol | 2.7.4.8 | QQR05981_1 | -
rxn00917_c0: Xanthosine-5'-phosphate:L-glutamine amido-ligase (AMP-forming) | H2O + ATP + L-Glutamine + XMP -> PPi + 3 H+ + L-Glutamate + AMP + GMP | cytosol | 6.3.5.2, 6.3.4.1 | QQR06371_1 | -
rxn00839_c0: ATP:dADP phosphotransferase | ATP + dADP <-> ADP + dATP | cytosol | 2.7.4.6 | QQR07283_1 | -
rxn01509_c0: ATP:(d)GMP phosphotransferase | H+ + ATP + dGMP <-> ADP + dGDP | cytosol | 2.7.4.8 | QQR05981_1 | -
rxn01353_c0: ATP:dGDP phosphotransferase | ATP + dGDP <-> ADP + dGTP | cytosol | 2.7.4.6 | QQR07283_1 | -
rxn01512_c0: ATP:dTDP phosphotransferase | ATP + dTDP <-> ADP + TTP | cytosol | 2.7.4.6 | QQR07283_1 | -
rxn01673_c0: ATP:dCDP phosphotransferase | ATP + dCDP <-> ADP + dCTP | cytosol | 2.7.4.6 | QQR07283_1 | -
rxn01678_c0: ATP:dUDP phosphotransferase | ATP + dUDP <-> ADP + dUTP | cytosol | 2.7.4.6 | QQR07283_1 | -
rxn02517_c0: ATP:dIDP phosphotransferase | ATP + dIDP <-> ADP + dITP | cytosol | 2.7.4.6 | QQR07283_1 | -
rxn11768_c0: 6-thioinosine 5'-monophosphate:NAD+ oxidoreductase | H2O + NAD + 6-Thioinosine 5'-monophosphate <-> H+ + NADH + 6-Thioxanthine 5'-monophosphate | cytosol | 1.1.1.205, 1.2.1.14 | QQR05518_1 | -
rxn11772_c0: 6-thioxanthine 5'-monophosphate:L-glutamine amido-ligase (AMP-forming) | H2O + ATP + L-Glutamine + 6-Thioxanthine 5'-monophosphate -> PPi + 3 H+ + L-Glutamate + AMP + 6-Thioguanosine monophosphate | cytosol | 6.3.5.2, 6.3.4.1 | QQR06371_1 | -

Genes: QQR07283_1, QQR05981_1, QQR05518_1, QQR06371_1